Pathway: Metabolic pathways - Lactiplantibacillus pentosus (part 1 of 4)
KEGG pathway lpg01100
Organism: Lactiplantibacillus pentosus (Prokaryotes > Bacteria > Bacilli > Lactiplantibacillus)
The steps and any description are KEGG's general ones. This genome's genes are matched to them by orthology.
Class: Pathway map

Fatty acid biosynthesis, elongation (module M00083, complete in this genome):
1. Acetyl-[acyl-carrier protein] + Malonyl-[acyl-carrier protein] <=> Acetoacetyl-[acp]. Acetyl-[acyl-carrier protein] + Malonyl-[acyl-carrier protein] <=> Acetoacetyl-[acp] + CO2 + Acyl-carrier protein (R04355, EC 2.3.1.179). Catalysed by 3-oxoacyl-[acyl-carrier-protein] synthase II: BB562_09110.
2. Acetoacetyl-[acp] <=> (3R)-3-Hydroxybutanoyl-[acyl-carrier protein]. (3R)-3-Hydroxybutanoyl-[acyl-carrier protein] + NADP+ <=> Acetoacetyl-[acp] + NADPH + H+ (R04533, EC 1.1.1.100). Catalysed by 3-oxoacyl-[acyl-carrier protein] reductase: BB562_03975, BB562_09115.
3. (3R)-3-Hydroxybutanoyl-[acyl-carrier protein] <=> But-2-enoyl-[acyl-carrier protein]. (3R)-3-Hydroxybutanoyl-[acyl-carrier protein] <=> But-2-enoyl-[acyl-carrier protein] + H2O (R04428, EC 4.2.1.59). Catalysed by 3-hydroxyacyl-[acyl-carrier-protein] dehydratase: BB562_09100, BB562_09135.
4. But-2-enoyl-[acyl-carrier protein] <=> Butyryl-[acp]. Butyryl-[acp] + NAD+ <=> But-2-enoyl-[acyl-carrier protein] + NADH + H+ (R04429, EC 1.3.1.9). Catalysed by enoyl-[acyl-carrier protein] reductase I: BB562_09080. Alternatively: Butyryl-[acp] + NADP+ <=> But-2-enoyl-[acyl-carrier protein] + NADPH + H+ (R04430, EC 1.3.1.10). Catalysed by enoyl-[acyl-carrier protein] reductase I: BB562_09080.
5. Butyryl-[acp] + Malonyl-[acyl-carrier protein] <=> 3-Oxohexanoyl-[acp]. Butyryl-[acp] + Malonyl-[acyl-carrier protein] <=> 3-Oxohexanoyl-[acp] + CO2 + Acyl-carrier protein (R04952, EC 2.3.1.179). Catalysed by 3-oxoacyl-[acyl-carrier-protein] synthase II: BB562_09110.
6. 3-Oxohexanoyl-[acp] <=> (3R)-3-Hydroxyhexanoyl-[acyl-carrier protein]. (3R)-3-Hydroxyhexanoyl-[acyl-carrier protein] + NADP+ <=> 3-Oxohexanoyl-[acp] + NADPH + H+ (R04953, EC 1.1.1.100). Catalysed by 3-oxoacyl-[acyl-carrier protein] reductase: BB562_03975, BB562_09115.
7. (3R)-3-Hydroxyhexanoyl-[acyl-carrier protein] <=> trans-Hex-2-enoyl-[acp]. (3R)-3-Hydroxyhexanoyl-[acyl-carrier protein] <=> trans-Hex-2-enoyl-[acp] + H2O (R04954, EC 4.2.1.59). Catalysed by 3-hydroxyacyl-[acyl-carrier-protein] dehydratase: BB562_09100, BB562_09135.
8. trans-Hex-2-enoyl-[acp] <=> Hexanoyl-[acp]. Hexanoyl-[acp] + NAD+ <=> trans-Hex-2-enoyl-[acp] + NADH + H+ (R04955, EC 1.3.1.9). Catalysed by enoyl-[acyl-carrier protein] reductase I: BB562_09080. Alternatively: Hexanoyl-[acp] + NADP+ <=> trans-Hex-2-enoyl-[acp] + NADPH + H+ (R04956, EC 1.3.1.10). Catalysed by enoyl-[acyl-carrier protein] reductase I: BB562_09080.
9. Hexanoyl-[acp] + Malonyl-[acyl-carrier protein] <=> 3-Oxooctanoyl-[acp]. Hexanoyl-[acp] + Malonyl-[acyl-carrier protein] <=> 3-Oxooctanoyl-[acp] + CO2 + Acyl-carrier protein (R04957, EC 2.3.1.179). Catalysed by 3-oxoacyl-[acyl-carrier-protein] synthase II: BB562_09110.
10. 3-Oxooctanoyl-[acp] <=> (3R)-3-Hydroxyoctanoyl-[acyl-carrier protein]. (3R)-3-Hydroxyoctanoyl-[acyl-carrier protein] + NADP+ <=> 3-Oxooctanoyl-[acp] + NADPH + H+ (R04536, EC 1.1.1.100). Catalysed by 3-oxoacyl-[acyl-carrier protein] reductase: BB562_03975, BB562_09115.
11. (3R)-3-Hydroxyoctanoyl-[acyl-carrier protein] <=> trans-Oct-2-enoyl-[acp]. (3R)-3-Hydroxyoctanoyl-[acyl-carrier protein] <=> trans-Oct-2-enoyl-[acp] + H2O (R04537, EC 4.2.1.59). Catalysed by 3-hydroxyacyl-[acyl-carrier-protein] dehydratase: BB562_09100, BB562_09135.
12. trans-Oct-2-enoyl-[acp] <=> Octanoyl-[acp]. Octanoyl-[acp] + NAD+ <=> trans-Oct-2-enoyl-[acp] + NADH + H+ (R04958, EC 1.3.1.9). Catalysed by enoyl-[acyl-carrier protein] reductase I: BB562_09080. Alternatively: Octanoyl-[acp] + NADP+ <=> trans-Oct-2-enoyl-[acp] + NADPH + H+ (R04959, EC 1.3.1.10). Catalysed by enoyl-[acyl-carrier protein] reductase I: BB562_09080.
13. Octanoyl-[acp] + Malonyl-[acyl-carrier protein] <=> 3-Oxodecanoyl-[acp]. Octanoyl-[acp] + Malonyl-[acyl-carrier protein] <=> 3-Oxodecanoyl-[acp] + CO2 + Acyl-carrier protein (R04960, EC 2.3.1.179). Catalysed by 3-oxoacyl-[acyl-carrier-protein] synthase II: BB562_09110.
14. 3-Oxodecanoyl-[acp] <=> (3R)-3-Hydroxydecanoyl-[acyl-carrier protein]. (3R)-3-Hydroxydecanoyl-[acyl-carrier protein] + NADP+ <=> 3-Oxodecanoyl-[acp] + NADPH (R04534, EC 1.1.1.100). Catalysed by 3-oxoacyl-[acyl-carrier protein] reductase: BB562_03975, BB562_09115.
15. (3R)-3-Hydroxydecanoyl-[acyl-carrier protein] <=> trans-Dec-2-enoyl-[acp]. (3R)-3-Hydroxydecanoyl-[acyl-carrier protein] <=> trans-Dec-2-enoyl-[acp] + H2O (R04535, EC 4.2.1.59). Catalysed by 3-hydroxyacyl-[acyl-carrier-protein] dehydratase: BB562_09100, BB562_09135.
16. trans-Dec-2-enoyl-[acp] <=> Decanoyl-[acp]. Decanoyl-[acp] + NAD+ <=> trans-Dec-2-enoyl-[acp] + NADH + H+ (R04961, EC 1.3.1.9). Catalysed by enoyl-[acyl-carrier protein] reductase I: BB562_09080. Alternatively: Decanoyl-[acp] + NADP+ <=> trans-Dec-2-enoyl-[acp] + NADPH + H+ (R04962, EC 1.3.1.10). Catalysed by enoyl-[acyl-carrier protein] reductase I: BB562_09080.
17. Decanoyl-[acp] + Malonyl-[acyl-carrier protein] <=> 3-Oxododecanoyl-[acp]. Decanoyl-[acp] + Malonyl-[acyl-carrier protein] <=> 3-Oxododecanoyl-[acp] + CO2 + Acyl-carrier protein (R04963, EC 2.3.1.179). Catalysed by 3-oxoacyl-[acyl-carrier-protein] synthase II: BB562_09110.
18. 3-Oxododecanoyl-[acp] <=> (3R)-3-Hydroxydodecanoyl-[acyl-carrier protein]. (3R)-3-Hydroxydodecanoyl-[acyl-carrier protein] + NADP+ <=> 3-Oxododecanoyl-[acp] + NADPH + H+ (R04964, EC 1.1.1.100). Catalysed by 3-oxoacyl-[acyl-carrier protein] reductase: BB562_03975, BB562_09115.
19. (3R)-3-Hydroxydodecanoyl-[acyl-carrier protein] <=> trans-Dodec-2-enoyl-[acp]. (3R)-3-Hydroxydodecanoyl-[acyl-carrier protein] <=> trans-Dodec-2-enoyl-[acp] + H2O (R04965, EC 4.2.1.59). Catalysed by 3-hydroxyacyl-[acyl-carrier-protein] dehydratase: BB562_09100, BB562_09135.
20. trans-Dodec-2-enoyl-[acp] <=> Dodecanoyl-[acyl-carrier protein]. Dodecanoyl-[acyl-carrier protein] + NAD+ <=> trans-Dodec-2-enoyl-[acp] + NADH + H+ (R04724, EC 1.3.1.9). Catalysed by enoyl-[acyl-carrier protein] reductase I: BB562_09080. Alternatively: Dodecanoyl-[acyl-carrier protein] + NADP+ <=> trans-Dodec-2-enoyl-[acp] + NADPH + H+ (R04725, EC 1.3.1.10). Catalysed by enoyl-[acyl-carrier protein] reductase I: BB562_09080.
21. Dodecanoyl-[acyl-carrier protein] + Malonyl-[acyl-carrier protein] <=> 3-Oxotetradecanoyl-[acp]. Dodecanoyl-[acyl-carrier protein] + Malonyl-[acyl-carrier protein] <=> 3-Oxotetradecanoyl-[acp] + CO2 + Acyl-carrier protein (R04726, EC 2.3.1.179). Catalysed by 3-oxoacyl-[acyl-carrier-protein] synthase II: BB562_09110.
22. 3-Oxotetradecanoyl-[acp] <=> (3R)-3-Hydroxytetradecanoyl-[acyl-carrier protein]. (3R)-3-Hydroxytetradecanoyl-[acyl-carrier protein] + NADP+ <=> 3-Oxotetradecanoyl-[acp] + NADPH + H+ (R04566, EC 1.1.1.100). Catalysed by 3-oxoacyl-[acyl-carrier protein] reductase: BB562_03975, BB562_09115.
23. (3R)-3-Hydroxytetradecanoyl-[acyl-carrier protein] <=> trans-Tetradec-2-enoyl-[acp]. (3R)-3-Hydroxytetradecanoyl-[acyl-carrier protein] <=> trans-Tetradec-2-enoyl-[acp] + H2O (R04568, EC 4.2.1.59). Catalysed by 3-hydroxyacyl-[acyl-carrier-protein] dehydratase: BB562_09100, BB562_09135.
24. trans-Tetradec-2-enoyl-[acp] <=> Tetradecanoyl-[acp]. Tetradecanoyl-[acp] + NAD+ <=> trans-Tetradec-2-enoyl-[acp] + NADH + H+ (R04966, EC 1.3.1.9). Catalysed by enoyl-[acyl-carrier protein] reductase I: BB562_09080. Alternatively: Tetradecanoyl-[acp] + NADP+ <=> trans-Tetradec-2-enoyl-[acp] + NADPH + H+ (R04967, EC 1.3.1.10). Catalysed by enoyl-[acyl-carrier protein] reductase I: BB562_09080.
25. Tetradecanoyl-[acp] + Malonyl-[acyl-carrier protein] <=> 3-Oxohexadecanoyl-[acp]. Tetradecanoyl-[acp] + Malonyl-[acyl-carrier protein] <=> 3-Oxohexadecanoyl-[acp] + CO2 + Acyl-carrier protein (R04968, EC 2.3.1.179). Catalysed by 3-oxoacyl-[acyl-carrier-protein] synthase II: BB562_09110.
26. 3-Oxohexadecanoyl-[acp] <=> (3R)-3-Hydroxypalmitoyl-[acyl-carrier protein]. (3R)-3-Hydroxypalmitoyl-[acyl-carrier protein] + NADP+ <=> 3-Oxohexadecanoyl-[acp] + NADPH + H+ (R04543, EC 1.1.1.100). Catalysed by 3-oxoacyl-[acyl-carrier protein] reductase: BB562_03975, BB562_09115.
27. (3R)-3-Hydroxypalmitoyl-[acyl-carrier protein] <=> trans-Hexadec-2-enoyl-[acp]. (3R)-3-Hydroxypalmitoyl-[acyl-carrier protein] <=> trans-Hexadec-2-enoyl-[acp] + H2O (R04544, EC 4.2.1.59). Catalysed by 3-hydroxyacyl-[acyl-carrier-protein] dehydratase: BB562_09100, BB562_09135.
28. trans-Hexadec-2-enoyl-[acp] <=> Hexadecanoyl-[acp]. Hexadecanoyl-[acp] + NAD+ <=> trans-Hexadec-2-enoyl-[acp] + NADH + H+ (R04969, EC 1.3.1.9). Catalysed by enoyl-[acyl-carrier protein] reductase I: BB562_09080. Alternatively: Hexadecanoyl-[acp] + NADP+ <=> trans-Hexadec-2-enoyl-[acp] + NADPH + H+ (R04970, EC 1.3.1.10). Catalysed by enoyl-[acyl-carrier protein] reductase I: BB562_09080.

De novo purine biosynthesis, PRPP + glutamine => IMP (module M00048, complete in this genome):
1. 5-Phospho-alpha-D-ribose 1-diphosphate + L-Glutamine <=> 5-Phosphoribosylamine. 5-Phosphoribosylamine + Diphosphate + L-Glutamate <=> L-Glutamine + 5-Phospho-alpha-D-ribose 1-diphosphate + H2O (R01072, EC 2.4.2.14). Catalysed by amidophosphoribosyltransferase: BB562_04155.
2. 5-Phosphoribosylamine <=> 5'-Phosphoribosylglycinamide. ATP + 5-Phosphoribosylamine + Glycine <=> ADP + Orthophosphate + 5'-Phosphoribosylglycinamide (R04144, EC 6.3.4.13). Catalysed by phosphoribosylamine---glycine ligase: BB562_04175.
3. 5'-Phosphoribosylglycinamide <=> 5'-Phosphoribosyl-N-formylglycinamide. 10-Formyltetrahydrofolate + 5'-Phosphoribosylglycinamide <=> Tetrahydrofolate + 5'-Phosphoribosyl-N-formylglycinamide (R04325, EC 2.1.2.2). Catalysed by phosphoribosylglycinamide formyltransferase 1: BB562_04165.
4. 5'-Phosphoribosyl-N-formylglycinamide <=> 2-(Formamido)-N1-(5'-phosphoribosyl)acetamidine. ATP + 5'-Phosphoribosyl-N-formylglycinamide + L-Glutamine + H2O <=> ADP + Orthophosphate + 2-(Formamido)-N1-(5'-phosphoribosyl)acetamidine + L-Glutamate (R04463, EC 6.3.5.3). Catalysed by phosphoribosylformylglycinamidine synthase subunit PurS: BB562_04140; phosphoribosylformylglycinamidine synthase subunit PurQ / glutaminase: BB562_04145; phosphoribosylformylglycinamidine synthase subunit PurL: BB562_04150.
5. 2-(Formamido)-N1-(5'-phosphoribosyl)acetamidine <=> Aminoimidazole ribotide. ATP + 2-(Formamido)-N1-(5'-phosphoribosyl)acetamidine <=> ADP + Orthophosphate + Aminoimidazole ribotide (R04208, EC 6.3.3.1). Catalysed by phosphoribosylformylglycinamidine cyclo-ligase: BB562_04160.
6. Aminoimidazole ribotide <=> 5-Carboxyamino-1-(5-phospho-D-ribosyl)imidazole. ATP + Aminoimidazole ribotide + HCO3- <=> ADP + Orthophosphate + 5-Carboxyamino-1-(5-phospho-D-ribosyl)imidazole (R07404, EC 6.3.4.18). Catalysed by 5-(carboxyamino)imidazole ribonucleotide synthase: BB562_04130, BB562_11655.
7. 5-Carboxyamino-1-(5-phospho-D-ribosyl)imidazole <=> 1-(5-Phospho-D-ribosyl)-5-amino-4-imidazolecarboxylate (R07405, EC 5.4.99.18). Catalysed by 5-(carboxyamino)imidazole ribonucleotide mutase: BB562_04125.
8. 1-(5-Phospho-D-ribosyl)-5-amino-4-imidazolecarboxylate <=> 1-(5'-Phosphoribosyl)-5-amino-4-(N-succinocarboxamide)-imidazole. ATP + 1-(5-Phospho-D-ribosyl)-5-amino-4-imidazolecarboxylate + L-Aspartate <=> ADP + Orthophosphate + 1-(5'-Phosphoribosyl)-5-amino-4-(N-succinocarboxamide)-imidazole (R04591, EC 6.3.2.6). Catalysed by phosphoribosylaminoimidazole-succinocarboxamide synthase: BB562_04135.
9. 1-(5'-Phosphoribosyl)-5-amino-4-(N-succinocarboxamide)-imidazole <=> 1-(5'-Phosphoribosyl)-5-amino-4-imidazolecarboxamide. 1-(5'-Phosphoribosyl)-5-amino-4-(N-succinocarboxamide)-imidazole <=> Fumarate + 1-(5'-Phosphoribosyl)-5-amino-4-imidazolecarboxamide (R04559, EC 4.3.2.2). Catalysed by adenylosuccinate lyase: BB562_14920.
10. 1-(5'-Phosphoribosyl)-5-amino-4-imidazolecarboxamide <=> 1-(5'-Phosphoribosyl)-5-formamido-4-imidazolecarboxamide. 10-Formyltetrahydrofolate + 1-(5'-Phosphoribosyl)-5-amino-4-imidazolecarboxamide <=> Tetrahydrofolate + 1-(5'-Phosphoribosyl)-5-formamido-4-imidazolecarboxamide (R04560, EC 2.1.2.3). Catalysed by phosphoribosylaminoimidazolecarboxamide formyltransferase / IMP cyclohydrolase: BB562_04170.
11. 1-(5'-Phosphoribosyl)-5-formamido-4-imidazolecarboxamide <=> IMP. IMP + H2O <=> 1-(5'-Phosphoribosyl)-5-formamido-4-imidazolecarboxamide (R01127, EC 3.5.4.10). Catalysed by phosphoribosylaminoimidazolecarboxamide formyltransferase / IMP cyclohydrolase: BB562_04170.

Histidine biosynthesis, PRPP => histidine (module M00026, complete in this genome):
1. 5-Phospho-alpha-D-ribose 1-diphosphate <=> 1-(5-Phospho-D-ribosyl)-ATP. 1-(5-Phospho-D-ribosyl)-ATP + Diphosphate <=> ATP + 5-Phospho-alpha-D-ribose 1-diphosphate (R01071, EC 2.4.2.17). Catalysed by ATP phosphoribosyltransferase: BB562_04895; ATP phosphoribosyltransferase regulatory subunit: BB562_04890.
2. 1-(5-Phospho-D-ribosyl)-ATP <=> Phosphoribosyl-AMP. 1-(5-Phospho-D-ribosyl)-ATP + H2O <=> Phosphoribosyl-AMP + Diphosphate (R04035, EC 3.6.1.31). Catalysed by phosphoribosyl-ATP pyrophosphohydrolase: BB562_04930.
3. Phosphoribosyl-AMP <=> 5-(5-Phospho-D-ribosylaminoformimino)-1-(5-phosphoribosyl)-imidazole-4-carboxamide. Phosphoribosyl-AMP + H2O <=> 5-(5-Phospho-D-ribosylaminoformimino)-1-(5-phosphoribosyl)-imidazole-4-carboxamide (R04037, EC 3.5.4.19). Catalysed by phosphoribosyl-AMP cyclohydrolase: BB562_04925.
4. 5-(5-Phospho-D-ribosylaminoformimino)-1-(5-phosphoribosyl)-imidazole-4-carboxamide <=> N-(5'-Phospho-D-1'-ribulosylformimino)-5-amino-1-(5''-phospho-D-ribosyl)-4-imidazolecarboxamide (R04640, EC 5.3.1.16). Catalysed by phosphoribosylformimino-5-aminoimidazole carboxamide ribotide isomerase: BB562_04915.
5. N-(5'-Phospho-D-1'-ribulosylformimino)-5-amino-1-(5''-phospho-D-ribosyl)-4-imidazolecarboxamide <=> D-erythro-1-(Imidazol-4-yl)glycerol 3-phosphate. N-(5'-Phospho-D-1'-ribulosylformimino)-5-amino-1-(5''-phospho-D-ribosyl)-4-imidazolecarboxamide + L-Glutamine <=> D-erythro-1-(Imidazol-4-yl)glycerol 3-phosphate + 1-(5'-Phosphoribosyl)-5-amino-4-imidazolecarboxamide + L-Glutamate (R04558, EC 4.3.2.10). Catalysed by imidazole glycerol-phosphate synthase subunit HisF: BB562_04920; imidazole glycerol-phosphate synthase subunit HisH: BB562_04910.
6. D-erythro-1-(Imidazol-4-yl)glycerol 3-phosphate <=> 3-(Imidazol-4-yl)-2-oxopropyl phosphate. D-erythro-1-(Imidazol-4-yl)glycerol 3-phosphate <=> 3-(Imidazol-4-yl)-2-oxopropyl phosphate + H2O (R03457, EC 4.2.1.19). Catalysed by imidazoleglycerol-phosphate dehydratase: hisB (BB562_04905).
7. 3-(Imidazol-4-yl)-2-oxopropyl phosphate <=> L-Histidinol phosphate. L-Histidinol phosphate + 2-Oxoglutarate <=> 3-(Imidazol-4-yl)-2-oxopropyl phosphate + L-Glutamate (R03243, EC 2.6.1.9). Catalysed by histidinol-phosphate aminotransferase: BB562_04935.
8. L-Histidinol phosphate <=> L-Histidinol. L-Histidinol phosphate + H2O <=> L-Histidinol + Orthophosphate (R03013, EC 3.1.3.15). Catalysed by histidinol-phosphatase (PHP family): BB562_04885.
9. L-Histidinol <=> L-Histidinal. L-Histidinol + NAD+ <=> L-Histidinal + NADH + H+ (R03012, EC 1.1.1.23). Catalysed by histidinol dehydrogenase: BB562_04900.
10. L-Histidinal <=> L-Histidine. L-Histidinal + H2O + NAD+ <=> L-Histidine + NADH + H+ (R01163, EC 1.1.1.23). Catalysed by histidinol dehydrogenase: BB562_04900.

Glycolysis (Embden-Meyerhof pathway), glucose => pyruvate (module M00001, complete in this genome):
1. alpha-D-Glucose <=> alpha-D-Glucose 6-phosphate. ATP + alpha-D-Glucose <=> ADP + alpha-D-Glucose 6-phosphate (R01786, EC 2.7.1.2). Catalysed by glucokinase: BB562_09540.
2. alpha-D-Glucose 6-phosphate <=> D-Fructose 6-phosphate (R13199, EC 5.3.1.9). Catalysed by glucose-6-phosphate isomerase: pgi (BB562_05185).
3. D-Fructose 6-phosphate <=> D-Fructose 1,6-bisphosphate. ATP + D-Fructose 6-phosphate <=> ADP + D-Fructose 1,6-bisphosphate (R00756, EC 2.7.1.11). Catalysed by 6-phosphofructokinase 1: BB562_08080.
4. D-Fructose 1,6-bisphosphate <=> Glycerone phosphate + D-Glyceraldehyde 3-phosphate (R01068, EC 4.1.2.13). Catalysed by fructose-bisphosphate aldolase, class II: BB562_01515.
5. Glycerone phosphate <=> D-Glyceraldehyde 3-phosphate. D-Glyceraldehyde 3-phosphate <=> Glycerone phosphate (R01015, EC 5.3.1.1). Catalysed by triosephosphate isomerase (TIM): BB562_13090.
6. D-Glyceraldehyde 3-phosphate <=> 3-Phospho-D-glyceroyl phosphate. D-Glyceraldehyde 3-phosphate + Orthophosphate + NAD+ <=> 3-Phospho-D-glyceroyl phosphate + NADH + H+ (R01061, EC 1.2.1.12). Catalysed by glyceraldehyde 3-phosphate dehydrogenase (phosphorylating): BB562_13100.
7. 3-Phospho-D-glyceroyl phosphate <=> 3-Phospho-D-glycerate. ATP + 3-Phospho-D-glycerate <=> ADP + 3-Phospho-D-glyceroyl phosphate (R01512, EC 2.7.2.3). Catalysed by phosphoglycerate kinase: BB562_13095.
8. 3-Phospho-D-glycerate <=> 2-Phospho-D-glycerate. 2-Phospho-D-glycerate <=> 3-Phospho-D-glycerate (R01518, EC 5.4.2.11). Catalysed by 2,3-bisphosphoglycerate-dependent phosphoglycerate mutase: gpmA (BB562_02095), BB562_13755.
9. 2-Phospho-D-glycerate <=> Phosphoenolpyruvate. 2-Phospho-D-glycerate <=> Phosphoenolpyruvate + H2O (R00658, EC 4.2.1.11). Catalysed by enolase 1/2/3: BB562_13085.
10. Phosphoenolpyruvate <=> Pyruvate. ATP + Pyruvate <=> ADP + Phosphoenolpyruvate (R00200, EC 2.7.1.40). Catalysed by pyruvate kinase: BB562_08085.

Lysine biosynthesis, acetyl-DAP pathway, aspartate => lysine (module M00525, complete in this genome):
1. L-Aspartate <=> 4-Phospho-L-aspartate. ATP + L-Aspartate <=> ADP + 4-Phospho-L-aspartate (R00480, EC 2.7.2.4). Catalysed by aspartate kinase: BB562_05975, BB562_12315.
2. 4-Phospho-L-aspartate <=> L-Aspartate 4-semialdehyde. L-Aspartate 4-semialdehyde + Orthophosphate + NADP+ <=> 4-Phospho-L-aspartate + NADPH + H+ (R02291, EC 1.2.1.11). Catalysed by aspartate-semialdehyde dehydrogenase: BB562_04815.
3. L-Aspartate 4-semialdehyde <=> (2S,4S)-4-Hydroxy-2,3,4,5-tetrahydrodipicolinate. L-Aspartate 4-semialdehyde + Pyruvate <=> (2S,4S)-4-Hydroxy-2,3,4,5-tetrahydrodipicolinate + H2O (R10147, EC 4.3.3.7). Catalysed by 4-hydroxy-tetrahydrodipicolinate synthase: BB562_04300, BB562_06910.
4. (2S,4S)-4-Hydroxy-2,3,4,5-tetrahydrodipicolinate <=> 2,3,4,5-Tetrahydrodipicolinate. 2,3,4,5-Tetrahydrodipicolinate + NAD+ + H2O <=> (2S,4S)-4-Hydroxy-2,3,4,5-tetrahydrodipicolinate + NADH + H+ (R04198, EC 1.17.1.8). Catalysed by 4-hydroxy-tetrahydrodipicolinate reductase: BB562_08175. Alternatively: 2,3,4,5-Tetrahydrodipicolinate + NADP+ + H2O <=> (2S,4S)-4-Hydroxy-2,3,4,5-tetrahydrodipicolinate + NADPH + H+ (R04199, EC 1.17.1.8). Catalysed by 4-hydroxy-tetrahydrodipicolinate reductase: BB562_08175.
5. 2,3,4,5-Tetrahydrodipicolinate <=> N-Acetyl-L-2-amino-6-oxopimelate. 2,3,4,5-Tetrahydrodipicolinate + Acetyl-CoA + H2O <=> N-Acetyl-L-2-amino-6-oxopimelate + CoA (R04364, EC 2.3.1.89). Catalysed by tetrahydrodipicolinate N-acetyltransferase: BB562_06150.
6. N-Acetyl-L-2-amino-6-oxopimelate <=> N6-Acetyl-LL-2,6-diaminoheptanedioate. N6-Acetyl-LL-2,6-diaminoheptanedioate + 2-Oxoglutarate <=> N-Acetyl-L-2-amino-6-oxopimelate + L-Glutamate (R04467, EC 2.6.1.-). Catalysed by aminotransferase: BB562_04305, BB562_11075, BB562_12720.
7. N6-Acetyl-LL-2,6-diaminoheptanedioate <=> LL-2,6-Diaminoheptanedioate. N6-Acetyl-LL-2,6-diaminoheptanedioate + H2O <=> Acetate + LL-2,6-Diaminoheptanedioate (R02733, EC 3.5.1.47). Catalysed by N-acetyldiaminopimelate deacetylase: BB562_06155.
8. LL-2,6-Diaminoheptanedioate <=> meso-2,6-Diaminoheptanedioate (R02735, EC 5.1.1.7). Catalysed by diaminopimelate epimerase: BB562_06665.
9. meso-2,6-Diaminoheptanedioate <=> L-Lysine. meso-2,6-Diaminoheptanedioate <=> L-Lysine + CO2 (R00451, EC 4.1.1.20). Catalysed by diaminopimelate decarboxylase: BB562_08920.

Riboflavin biosynthesis, plants and bacteria, GTP => riboflavin/FMN/FAD (module M00125, complete in this genome):
1. GTP <=> 2,5-Diamino-6-(5-phospho-D-ribosylamino)pyrimidin-4(3H)-one. GTP + 4 H2O <=> Formate + 2,5-Diamino-6-(5-phospho-D-ribosylamino)pyrimidin-4(3H)-one + 2 Orthophosphate (R00425, EC 3.5.4.25). Catalysed by 3,4-dihydroxy 2-butanone 4-phosphate synthase / GTP cyclohydrolase II: BB562_10225.
2. 2,5-Diamino-6-(5-phospho-D-ribosylamino)pyrimidin-4(3H)-one <=> 5-Amino-6-(5'-phosphoribosylamino)uracil. 2,5-Diamino-6-(5-phospho-D-ribosylamino)pyrimidin-4(3H)-one + H2O <=> 5-Amino-6-(5'-phosphoribosylamino)uracil + Ammonia (R03459, EC 3.5.4.26). Catalysed by diaminohydroxyphosphoribosylaminopyrimidine deaminase / 5-amino-6-(5-phosphoribosylamino)uracil reductase: BB562_10235.
3. 5-Amino-6-(5'-phosphoribosylamino)uracil <=> 5-Amino-6-(5'-phospho-D-ribitylamino)uracil. 5-Amino-6-(5'-phospho-D-ribitylamino)uracil + NADP+ <=> 5-Amino-6-(5'-phosphoribosylamino)uracil + NADPH + H+ (R03458, EC 1.1.1.193). Catalysed by diaminohydroxyphosphoribosylaminopyrimidine deaminase / 5-amino-6-(5-phosphoribosylamino)uracil reductase: BB562_10235.
4. 5-Amino-6-(5'-phospho-D-ribitylamino)uracil <=> 5-Amino-6-(1-D-ribitylamino)uracil. 5-Amino-6-(5'-phospho-D-ribitylamino)uracil + H2O <=> 5-Amino-6-(1-D-ribitylamino)uracil + Orthophosphate (R07280, EC 3.1.3.104). Catalysed by FMN hydrolase / 5-amino-6-(5-phospho-D-ribitylamino)uracil phosphatase: BB562_03270; 5-amino-6-(5-phospho-D-ribitylamino)uracil phosphatase: BB562_08830.
5. New starting compound: D-Ribulose 5-phosphate <=> L-3,4-Dihydroxybutan-2-one 4-phosphate. D-Ribulose 5-phosphate <=> L-3,4-Dihydroxybutan-2-one 4-phosphate + Formate (R07281, EC 4.1.99.12). Catalysed by 3,4-dihydroxy 2-butanone 4-phosphate synthase / GTP cyclohydrolase II: BB562_10225.
6. 5-Amino-6-(1-D-ribitylamino)uracil + L-3,4-Dihydroxybutan-2-one 4-phosphate <=> 6,7-Dimethyl-8-(D-ribityl)lumazine. 5-Amino-6-(1-D-ribitylamino)uracil + L-3,4-Dihydroxybutan-2-one 4-phosphate <=> 6,7-Dimethyl-8-(D-ribityl)lumazine + 2 H2O + Orthophosphate (R04457, EC 2.5.1.78). Catalysed by 6,7-dimethyl-8-ribityllumazine synthase: BB562_10220.
7. 6,7-Dimethyl-8-(D-ribityl)lumazine <=> Riboflavin. 2 6,7-Dimethyl-8-(D-ribityl)lumazine <=> Riboflavin + 5-Amino-6-(1-D-ribitylamino)uracil (R00066, EC 2.5.1.9). Catalysed by riboflavin synthase: BB562_10230.
8. Riboflavin <=> FMN. ATP + Riboflavin <=> ADP + FMN (R00549, EC 2.7.1.26). Catalysed by riboflavin kinase / FMN adenylyltransferase: BB562_07570, BB562_12835.
9. FMN <=> FAD. ATP + FMN <=> Diphosphate + FAD (R00161, EC 2.7.7.2). Catalysed by riboflavin kinase / FMN adenylyltransferase: BB562_07570, BB562_12835.

Deoxyribonucleotide biosynthesis, ADP/GDP/CDP/UDP => dATP/dGTP/dCTP/dUTP (module M00053, complete in this genome):
1. ADP <=> dADP. dADP + Thioredoxin disulfide + H2O <=> Thioredoxin + ADP (R02017, EC 1.17.4.1). Catalysed by ribonucleoside-diphosphate reductase alpha chain: BB562_13585; ribonucleoside-diphosphate reductase beta chain: BB562_13590.
2. dADP <=> dATP. ATP + dADP <=> ADP + dATP (R01137, EC 2.7.4.6). Catalysed by nucleoside-diphosphate kinase: BB562_01100.
3. New starting compound: GDP <=> dGDP. dGDP + Thioredoxin disulfide + H2O <=> GDP + Thioredoxin (R02019, EC 1.17.4.1). Catalysed by ribonucleoside-diphosphate reductase alpha chain: BB562_13585; ribonucleoside-diphosphate reductase beta chain: BB562_13590.
4. dGDP <=> dGTP. ATP + dGDP <=> ADP + dGTP (R01857, EC 2.7.4.6). Catalysed by nucleoside-diphosphate kinase: BB562_01100.
5. New starting compound: CDP <=> dCDP. dCDP + Thioredoxin disulfide + H2O <=> Thioredoxin + CDP (R02024, EC 1.17.4.1). Catalysed by ribonucleoside-diphosphate reductase alpha chain: BB562_13585; ribonucleoside-diphosphate reductase beta chain: BB562_13590.
6. dCDP <=> dCTP. ATP + dCDP <=> ADP + dCTP (R02326, EC 2.7.4.6). Catalysed by nucleoside-diphosphate kinase: BB562_01100.
7. New starting compound: UDP <=> dUDP. dUDP + Thioredoxin disulfide + H2O <=> Thioredoxin + UDP (R02018, EC 1.17.4.1). Catalysed by ribonucleoside-diphosphate reductase alpha chain: BB562_13585; ribonucleoside-diphosphate reductase beta chain: BB562_13590.
8. dUDP <=> dUTP. ATP + dUDP <=> ADP + dUTP (R02331, EC 2.7.4.6). Catalysed by nucleoside-diphosphate kinase: BB562_01100.

UDP-MurNAc biosynthesis, Fru-6P => UDP-MurNAc (module M00995, complete in this genome):
1. D-Fructose 6-phosphate <=> D-Glucosamine 6-phosphate. L-Glutamine + D-Fructose 6-phosphate <=> L-Glutamate + D-Glucosamine 6-phosphate (R00768, EC 2.6.1.16). Catalysed by glutamine---fructose-6-phosphate transaminase (isomerizing): BB562_12945.
2. D-Glucosamine 6-phosphate <=> alpha-D-Glucosamine 1-phosphate. alpha-D-Glucosamine 1-phosphate <=> D-Glucosamine 6-phosphate (R02060, EC 5.4.2.10). Catalysed by phosphoglucosamine mutase: BB562_12950.
3. alpha-D-Glucosamine 1-phosphate <=> N-Acetyl-alpha-D-glucosamine 1-phosphate. Acetyl-CoA + alpha-D-Glucosamine 1-phosphate <=> CoA + N-Acetyl-alpha-D-glucosamine 1-phosphate (R05332, EC 2.3.1.157). Catalysed by bifunctional UDP-N-acetylglucosamine pyrophosphorylase / glucosamine-1-phosphate N-acetyltransferase: BB562_02000.
4. N-Acetyl-alpha-D-glucosamine 1-phosphate <=> UDP-N-acetyl-alpha-D-glucosamine. UTP + N-Acetyl-alpha-D-glucosamine 1-phosphate <=> Diphosphate + UDP-N-acetyl-alpha-D-glucosamine (R00416, EC 2.7.7.23). Catalysed by bifunctional UDP-N-acetylglucosamine pyrophosphorylase / glucosamine-1-phosphate N-acetyltransferase: BB562_02000.
5. UDP-N-acetyl-alpha-D-glucosamine <=> UDP-N-acetyl-3-(1-carboxyvinyl)-D-glucosamine. Phosphoenolpyruvate + UDP-N-acetyl-alpha-D-glucosamine <=> UDP-N-acetyl-3-(1-carboxyvinyl)-D-glucosamine + Orthophosphate (R00660, EC 2.5.1.7). Catalysed by UDP-N-acetylglucosamine 1-carboxyvinyltransferase: BB562_05720, BB562_14500.
6. UDP-N-acetyl-3-(1-carboxyvinyl)-D-glucosamine <=> UDP-N-acetylmuramate. UDP-N-acetylmuramate + NAD+ <=> UDP-N-acetyl-3-(1-carboxyvinyl)-D-glucosamine + NADH + H+ (R03191, EC 1.3.1.98). Catalysed by UDP-N-acetylmuramate dehydrogenase: BB562_12985. Alternatively: UDP-N-acetylmuramate + NADP+ <=> UDP-N-acetyl-3-(1-carboxyvinyl)-D-glucosamine + NADPH + H+ (R03192, EC 1.3.1.98). Catalysed by UDP-N-acetylmuramate dehydrogenase: BB562_12985.

Threonine biosynthesis, aspartate => homoserine => threonine (module M00018, complete in this genome):
1. L-Aspartate <=> 4-Phospho-L-aspartate. Reaction R00480 (BB562_05975, BB562_12315), as in step 1 of module M00525.
2. 4-Phospho-L-aspartate <=> L-Aspartate 4-semialdehyde. Reaction R02291 (BB562_04815), as in step 2 of module M00525.
3. L-Aspartate 4-semialdehyde <=> L-Homoserine. L-Homoserine + NAD+ <=> L-Aspartate 4-semialdehyde + NADH + H+ (R01773, EC 1.1.1.3). Catalysed by homoserine dehydrogenase: BB562_05055, BB562_14145. Alternatively: L-Homoserine + NADP+ <=> L-Aspartate 4-semialdehyde + NADPH + H+ (R01775, EC 1.1.1.3). Catalysed by homoserine dehydrogenase: BB562_05055, BB562_14145.
4. L-Homoserine <=> O-Phospho-L-homoserine. ATP + L-Homoserine <=> ADP + O-Phospho-L-homoserine (R01771, EC 2.7.1.39). Catalysed by homoserine kinase: BB562_14140.
5. O-Phospho-L-homoserine <=> L-Threonine. O-Phospho-L-homoserine + H2O <=> L-Threonine + Orthophosphate (R01466, EC 4.2.3.1). Catalysed by threonine synthase: BB562_04005.

Pyrimidine deoxyribonucleotide biosynthesis, UDP => dTTP (module M00938, complete in this genome):
1. UDP <=> dUDP. Reaction R02018 (BB562_13585, BB562_13590), as in step 7 of module M00053.
2. dUDP <=> dUTP. Reaction R02331 (BB562_01100), as in step 8 of module M00053.
3. dUTP <=> dUMP. dUTP + H2O <=> dUMP + Diphosphate (R02100, EC 3.6.1.23). Catalysed by dUTP diphosphatase: BB562_13725.
4. dUMP <=> dTMP. dUMP + 5,10-Methylenetetrahydrofolate <=> Dihydrofolate + dTMP (R02101, EC 2.1.1.45). Catalysed by thymidylate synthase: BB562_08195.
5. dTMP <=> dTDP. ATP + dTMP <=> ADP + dTDP (R02094, EC 2.7.4.9). Catalysed by dTMP kinase: BB562_13540.
6. dTDP <=> dTTP. ATP + dTDP <=> ADP + dTTP (R02093, EC 2.7.4.6). Catalysed by nucleoside-diphosphate kinase: BB562_01100.

Ornithine biosynthesis, glutamate => ornithine (module M00028, complete in this genome):
1. L-Glutamate <=> N-Acetyl-L-glutamate. Acetyl-CoA + L-Glutamate <=> CoA + N-Acetyl-L-glutamate (R00259, EC 2.3.1.1). Catalysed by glutamate N-acetyltransferase / amino-acid N-acetyltransferase: BB562_14385.
2. N-Acetyl-L-glutamate <=> N-Acetyl-L-glutamate 5-phosphate. ATP + N-Acetyl-L-glutamate <=> ADP + N-Acetyl-L-glutamate 5-phosphate (R02649, EC 2.7.2.8). Catalysed by acetylglutamate kinase: BB562_14380.
3. N-Acetyl-L-glutamate 5-phosphate <=> N-Acetyl-L-glutamate 5-semialdehyde. N-Acetyl-L-glutamate 5-semialdehyde + Orthophosphate + NADP+ <=> N-Acetyl-L-glutamate 5-phosphate + NADPH + H+ (R03443, EC 1.2.1.38). Catalysed by N-acetyl-gamma-glutamyl-phosphate reductase: BB562_14390.
4. N-Acetyl-L-glutamate 5-semialdehyde <=> N-Acetylornithine. N-Acetylornithine + 2-Oxoglutarate <=> N-Acetyl-L-glutamate 5-semialdehyde + L-Glutamate (R02283, EC 2.6.1.11). Catalysed by acetylornithine/N-succinyldiaminopimelate aminotransferase: argD (BB562_14375).
5. N-Acetylornithine <=> L-Ornithine. N-Acetylornithine + L-Glutamate <=> L-Ornithine + N-Acetyl-L-glutamate (R02282, EC 2.3.1.35). Catalysed by glutamate N-acetyltransferase / amino-acid N-acetyltransferase: BB562_14385.

Guanine ribonucleotide biosynthesis, IMP => GDP,GTP (module M00050, complete in this genome):
1. IMP <=> Xanthosine 5'-phosphate. IMP + NAD+ + H2O <=> Xanthosine 5'-phosphate + NADH + H+ (R01130, EC 1.1.1.205). Catalysed by IMP dehydrogenase: BB562_14635.
2. Xanthosine 5'-phosphate <=> GMP. ATP + Xanthosine 5'-phosphate + Ammonia <=> AMP + Diphosphate + GMP (R01230, EC 6.3.5.2). Catalysed by GMP synthase (glutamine-hydrolysing): BB562_12570. Alternatively: ATP + Xanthosine 5'-phosphate + L-Glutamine + H2O <=> AMP + Diphosphate + GMP + L-Glutamate (R01231, EC 6.3.5.2). Catalysed by GMP synthase (glutamine-hydrolysing): BB562_12570.
3. GMP <=> GDP. ATP + GMP <=> ADP + GDP (R00332, EC 2.7.4.8). Catalysed by guanylate kinase: BB562_09365, BB562_12775.
4. GDP <=> GTP. ATP + GDP <=> ADP + GTP (R00330, EC 2.7.4.6). Catalysed by nucleoside-diphosphate kinase: BB562_01100.

Pyrimidine ribonucleotide biosynthesis, UMP => UDP/UTP,CDP/CTP (module M00052, complete in this genome):
1. UMP <=> UDP. ATP + UMP <=> ADP + UDP (R00158, EC 2.7.4.22). Catalysed by uridylate kinase: BB562_07470.
2. UDP <=> UTP. ATP + UDP <=> ADP + UTP (R00156, EC 2.7.4.6). Catalysed by nucleoside-diphosphate kinase: BB562_01100.
3. UTP <=> CTP. ATP + UTP + Ammonia <=> ADP + Orthophosphate + CTP (R00571, EC 6.3.4.2). Catalysed by CTP synthase: BB562_14575. Alternatively: ATP + UTP + L-Glutamine + H2O <=> ADP + Orthophosphate + CTP + L-Glutamate (R00573, EC 6.3.4.2). Catalysed by CTP synthase: BB562_14575.
4. CTP <=> CDP. ATP + CDP <=> ADP + CTP (R00570, EC 2.7.4.6). Catalysed by nucleoside-diphosphate kinase: BB562_01100.

Pentose phosphate pathway, oxidative phase, glucose-6P => ribulose-5P (module M00006, complete in this genome):
1. beta-D-Glucose 6-phosphate <=> D-Glucono-1,5-lactone 6-phosphate. beta-D-Glucose 6-phosphate + NADP+ <=> D-Glucono-1,5-lactone 6-phosphate + NADPH + H+ (R02736, EC 1.1.1.363, 1.1.1.49). Catalysed by glucose-6-phosphate 1-dehydrogenase: BB562_04315. Alternatively: beta-D-Glucose 6-phosphate + NAD+ <=> D-Glucono-1,5-lactone 6-phosphate + NADH + H+ (R10907, EC 1.1.1.363). Catalysed by glucose-6-phosphate 1-dehydrogenase: BB562_04315.
2. D-Glucono-1,5-lactone 6-phosphate <=> 6-Phospho-D-gluconate. D-Glucono-1,5-lactone 6-phosphate + H2O <=> 6-Phospho-D-gluconate (R02035, EC 3.1.1.31). Catalysed by 6-phosphogluconolactonase: BB562_06510.
3. 6-Phospho-D-gluconate <=> D-Ribulose 5-phosphate. 6-Phospho-D-gluconate + NADP+ <=> D-Ribulose 5-phosphate + CO2 + NADPH + H+ (R01528, EC 1.1.1.44). Catalysed by 6-phosphogluconate dehydrogenase: BB562_09680, BB562_11190. Alternatively: 6-Phospho-D-gluconate + NAD+ <=> D-Ribulose 5-phosphate + CO2 + NADH + H+ (R10221, EC 1.1.1.343). Catalysed by 6-phosphogluconate dehydrogenase: BB562_09680, BB562_11190.

Coenzyme A biosynthesis, pantothenate => CoA (module M00120, complete in this genome):
1. Pantothenate <=> D-4'-Phosphopantothenate. ATP + Pantothenate <=> ADP + D-4'-Phosphopantothenate (R03018, EC 2.7.1.33). Catalysed by type I pantothenate kinase: BB562_12575.
2. D-4'-Phosphopantothenate <=> (R)-4'-Phosphopantothenoyl-L-cysteine. CTP + D-4'-Phosphopantothenate + L-Cysteine <=> CMP + Diphosphate + (R)-4'-Phosphopantothenoyl-L-cysteine (R04231, EC 6.3.2.5). Catalysed by phosphopantothenoylcysteine decarboxylase / phosphopantothenate---cysteine ligase: BB562_09355.
3. (R)-4'-Phosphopantothenoyl-L-cysteine <=> Pantetheine 4'-phosphate. (R)-4'-Phosphopantothenoyl-L-cysteine <=> Pantetheine 4'-phosphate + CO2 (R03269, EC 4.1.1.36). Catalysed by phosphopantothenoylcysteine decarboxylase / phosphopantothenate---cysteine ligase: BB562_09355.
4. Pantetheine 4'-phosphate <=> Dephospho-CoA. ATP + Pantetheine 4'-phosphate <=> Diphosphate + Dephospho-CoA (R03035, EC 2.7.7.3). Catalysed by pantetheine-phosphate adenylyltransferase: BB562_06865.
5. Dephospho-CoA <=> CoA. ATP + Dephospho-CoA <=> ADP + CoA (R00130, EC 2.7.1.24). Catalysed by dephospho-CoA kinase: BB562_09830.

Adenine ribonucleotide biosynthesis, IMP => ADP,ATP (module M00049, complete in this genome):
1. IMP <=> N6-(1,2-Dicarboxyethyl)-AMP. GTP + IMP + L-Aspartate <=> GDP + Orthophosphate + N6-(1,2-Dicarboxyethyl)-AMP (R01135, EC 6.3.4.4). Catalysed by adenylosuccinate synthase: BB562_14925.
2. N6-(1,2-Dicarboxyethyl)-AMP <=> AMP. N6-(1,2-Dicarboxyethyl)-AMP <=> Fumarate + AMP (R01083, EC 4.3.2.2). Catalysed by adenylosuccinate lyase: BB562_14920.
3. AMP <=> ADP. ATP + AMP <=> 2 ADP (R00127, EC 2.7.4.3). Catalysed by adenylate kinase: BB562_12000.
4. ADP <=> ATP. ATP + NDP <=> ADP + Nucleoside triphosphate (R00331, EC 2.7.4.6). Catalysed by nucleoside-diphosphate kinase: BB562_01100.

C1-unit interconversion, prokaryotes (module M00140, complete in this genome):
1. Tetrahydrofolate <=> 5,10-Methylenetetrahydrofolate. 5,10-Methylenetetrahydrofolate + Glycine + H2O <=> Tetrahydrofolate + L-Serine (R00945, EC 2.1.2.1). Catalysed by glycine hydroxymethyltransferase: glyA (BB562_05665).
2. 5,10-Methylenetetrahydrofolate <=> 5,10-Methenyltetrahydrofolate. 5,10-Methylenetetrahydrofolate + NADP+ <=> 5,10-Methenyltetrahydrofolate + NADPH (R01220, EC 1.5.1.5). Catalysed by methylenetetrahydrofolate dehydrogenase (NADP+) / methenyltetrahydrofolate cyclohydrolase: BB562_09425.
3. 5,10-Methenyltetrahydrofolate <=> 10-Formyltetrahydrofolate. 5,10-Methenyltetrahydrofolate + H2O <=> 10-Formyltetrahydrofolate + H+ (R01655, EC 3.5.4.9). Catalysed by methylenetetrahydrofolate dehydrogenase (NADP+) / methenyltetrahydrofolate cyclohydrolase: BB562_09425.
4. 10-Formyltetrahydrofolate <=> Tetrahydrofolate. Tetrahydrofolate + Formate + ATP <=> ADP + Orthophosphate + 10-Formyltetrahydrofolate (R00943, EC 6.3.4.3). Catalysed by formate--tetrahydrofolate ligase: BB562_08575.

Galactose degradation, Leloir pathway, galactose => alpha-D-glucose-1P (module M00632, complete in this genome):
1. D-Galactose <=> alpha-D-Galactose (R10619, EC 5.1.3.3). Catalysed by aldose 1-epimerase: BB562_08780, BB562_15825, BB562_15840.
2. alpha-D-Galactose <=> alpha-D-Galactose 1-phosphate. ATP + alpha-D-Galactose <=> ADP + alpha-D-Galactose 1-phosphate (R01092, EC 2.7.1.6). Catalysed by galactokinase: BB562_15800.
3. alpha-D-Galactose 1-phosphate + UDP-glucose <=> UDP-alpha-D-galactose + D-Glucose 1-phosphate. UDP-glucose + alpha-D-Galactose 1-phosphate <=> D-Glucose 1-phosphate + UDP-alpha-D-galactose (R00955, EC 2.7.7.12). Catalysed by UDPglucose--hexose-1-phosphate uridylyltransferase: BB562_15790.
4. UDP-alpha-D-galactose <=> UDP-glucose. UDP-glucose <=> UDP-alpha-D-galactose (R00291, EC 5.1.3.2). Catalysed by UDP-glucose 4-epimerase: BB562_02120, BB562_06985, BB562_13510, BB562_15795.

Leucine biosynthesis, 2-oxoisovalerate => 2-oxoisocaproate (module M00432, complete in this genome):
1. 3-Methyl-2-oxobutanoic acid + Acetyl-CoA <=> alpha-Isopropylmalate. alpha-Isopropylmalate + CoA <=> Acetyl-CoA + 3-Methyl-2-oxobutanoic acid + H2O (R01213, EC 2.3.3.13). Catalysed by 2-isopropylmalate synthase: BB562_08775.
